Cardiolipin Biosynthesis CL(18:2(9Z,12Z)/20:4(5Z,8Z,11Z,14Z)/20:4(5Z,8Z,11Z,14Z)/18:1(8Z)) (SMP0218248)

Organism: Homo sapiens
Category: Metabolite Pathway / Metabolic

Description
Cardiolipin (CL) is an important component of the inner mitochondrial membrane where it constitutes about 20% of the total lipid composition. It is essential for the optimal function of numerous enzymes that are involved in mitochondrial energy metabolism (Wikipedia). Cardiolipin biosynthesis occurs mainly in the mitochondria, but there also exists an alternative synthesis route for CDP-diacylglycerol that takes place in the endoplasmic reticulum. This second route may supplement this pathway. All membrane-localized enzymes are coloured dark green in the image. First, dihydroxyacetone phosphate (or glycerone phosphate) from glycolysis is used by the cytosolic enzyme glycerol-3-phosphate dehydrogenase [NAD(+)] to synthesize sn-glycerol 3-phosphate. Second, the mitochondrial outer membrane enzyme glycerol-3-phosphate acyltransferase esterifies an acyl-group to the sn-1 position of sn-glycerol 3-phosphate to form 1-acyl-sn-glycerol 3-phosphate (lysophosphatidic acid or LPA). Third, the enzyme 1-acyl-sn-glycerol-3-phosphate acyltransferase converts LPA into phosphatidic acid (PA or 1,2-diacyl-sn-glycerol 3-phosphate) by esterifying an acyl-group to the sn-2 position of the glycerol backbone. PA is then transferred to the inner mitochondrial membrane to continue cardiolipin synthesis. Fourth, magnesium-dependent phosphatidate cytidylyltransferase catalyzes the conversion of PA into CDP-diacylglycerol. Fifth, CDP-diacylglycerol--glycerol-3-phosphate 3-phosphatidyltransferase synthesizes phosphatidylglycerophosphate (PGP). Sixth, phosphatidylglycerophosphatase and protein-tyrosine phosphatase dephosphorylates PGP to form phosphatidylglycerol (PG). Last, cardiolipin synthase catalyzes the synthesis of cardiolipin by transferring a phosphatidyl group from a second CDP-diacylglycerol to PG. It requires a divalent metal cation cofactor.

References
PMID 16678169, PMID 21173190, PMID 22409430, PMID 18238778, PMID 24549054, PMID 7772607, PMID 14702039, PMID 17974005